A KEGG organism pathway
Organism: Pseudomonas chlororaphis PCL1606 (Prokaryotes > Bacteria > other Gammaproteobacteria > Pseudomonas)
Genes are placed on KEGG's reference pathway by orthology. The organism may not use every step.
Only part of this genome's gene assignments is listed here.

Reaction sequence 1:
Step 1: ADP => dADP. dADP + Thioredoxin disulfide + H2O <=> Thioredoxin + ADP (R02017, EC 1.17.4.1). Catalysed by ribonucleoside-diphosphate reductase alpha chain: PCL1606_17070; ribonucleoside-diphosphate reductase beta chain: PCL1606_16580.
Step 2: dADP <=> dATP. ATP + dADP <=> ADP + dATP (R01137, EC 2.7.4.6). Catalysed by nucleoside-diphosphate kinase: PCL1606_13030.
Step 3: New starting compound: GDP => dGDP. dGDP + Thioredoxin disulfide + H2O <=> GDP + Thioredoxin (R02019, EC 1.17.4.1). Catalysed by ribonucleoside-diphosphate reductase alpha chain: PCL1606_17070; ribonucleoside-diphosphate reductase beta chain: PCL1606_16580.
Step 4: dGDP <=> dGTP. ATP + dGDP <=> ADP + dGTP (R01857, EC 2.7.4.6). Catalysed by nucleoside-diphosphate kinase: PCL1606_13030.
Step 5: New starting compound: CDP => dCDP. dCDP + Thioredoxin disulfide + H2O <=> Thioredoxin + CDP (R02024, EC 1.17.4.1). Catalysed by ribonucleoside-diphosphate reductase alpha chain: PCL1606_17070; ribonucleoside-diphosphate reductase beta chain: PCL1606_16580.
Step 6: dCDP <=> dCTP. ATP + dCDP <=> ADP + dCTP (R02326, EC 2.7.4.6). Catalysed by nucleoside-diphosphate kinase: PCL1606_13030.
Step 7: New starting compound: UDP <=> dUDP. dUDP + Thioredoxin disulfide + H2O <=> Thioredoxin + UDP (R02018, EC 1.17.4.1). Catalysed by ribonucleoside-diphosphate reductase alpha chain: PCL1606_17070; ribonucleoside-diphosphate reductase beta chain: PCL1606_16580.
Step 8: dUDP <=> dUTP. ATP + dUDP <=> ADP + dUTP (R02331, EC 2.7.4.6). Catalysed by nucleoside-diphosphate kinase: PCL1606_13030.

Reaction sequence 2:
Step 1: UDP <=> dUDP. Reaction R02018 (PCL1606_17070, PCL1606_16580), as in step 7 of reaction sequence 1.
Step 2: dUDP <=> dUTP. Reaction R02331 (PCL1606_13030), as in step 8 of reaction sequence 1.
Step 3: dUTP => dUMP. dUTP + H2O <=> dUMP + Diphosphate (R02100, EC 3.6.1.23). Catalysed by dUTP diphosphatase: PCL1606_01470.
Step 4: dUMP => dTMP. dUMP + 5,10-Methylenetetrahydrofolate <=> Dihydrofolate + dTMP (R02101, EC 2.1.1.45). Catalysed by thymidylate synthase: PCL1606_03200.
Step 5: dTMP => dTDP. ATP + dTMP <=> ADP + dTDP (R02094, EC 2.7.4.9). Catalysed by dTMP kinase: PCL1606_42910.
Step 6: dTDP <=> dTTP. ATP + dTDP <=> ADP + dTTP (R02093, EC 2.7.4.6). Catalysed by nucleoside-diphosphate kinase: PCL1606_13030.

Reaction sequence 3:
Step 1: IMP => Xanthosine 5'-phosphate. IMP + NAD+ + H2O <=> Xanthosine 5'-phosphate + NADH + H+ (R01130, EC 1.1.1.205). Catalysed by IMP dehydrogenase: PCL1606_13220.
Step 2: Xanthosine 5'-phosphate => GMP. ATP + Xanthosine 5'-phosphate + Ammonia <=> AMP + Diphosphate + GMP (R01230, EC 6.3.5.2). Catalysed by GMP synthase (glutamine-hydrolysing): PCL1606_13230. Alternatively: ATP + Xanthosine 5'-phosphate + L-Glutamine + H2O <=> AMP + Diphosphate + GMP + L-Glutamate (R01231, EC 6.3.5.2). Catalysed by GMP synthase (glutamine-hydrolysing): PCL1606_13230.
Step 3: GMP <=> GDP. ATP + GMP <=> ADP + GDP (R00332, EC 2.7.4.8). Catalysed by guanylate kinase: PCL1606_01390.
Step 4: GDP <=> GTP. ATP + GDP <=> ADP + GTP (R00330, EC 2.7.4.6). Catalysed by nucleoside-diphosphate kinase: PCL1606_13030.

Reaction sequence 4:
Step 1: UMP <=> UDP. ATP + UMP <=> ADP + UDP (R00158, EC 2.7.4.22). Catalysed by uridylate kinase: PCL1606_49230.
Step 2: UDP <=> UTP. ATP + UDP <=> ADP + UTP (R00156, EC 2.7.4.6). Catalysed by nucleoside-diphosphate kinase: PCL1606_13030.
Step 3: UTP => CTP. ATP + UTP + Ammonia <=> ADP + Orthophosphate + CTP (R00571, EC 6.3.4.2). Catalysed by CTP synthase: PCL1606_49060. Alternatively: ATP + UTP + L-Glutamine + H2O <=> ADP + Orthophosphate + CTP + L-Glutamate (R00573, EC 6.3.4.2). Catalysed by CTP synthase: PCL1606_49060.
Step 4: CTP <=> CDP. ATP + CDP <=> ADP + CTP (R00570, EC 2.7.4.6). Catalysed by nucleoside-diphosphate kinase: PCL1606_13030.

Reaction sequence 5 (genes listed for only part of it):
Step 1: AMP => IMP. Reaction R00181.
Step 2: IMP => Inosine. IMP + H2O <=> Inosine + Orthophosphate (R01126, EC 3.1.3.5, 3.1.3.-). Catalysed by 5'-nucleotidase: PCL1606_19060, PCL1606_29820; 5'/3'-nucleotidase: PCL1606_30230, PCL1606_48960; GMP/IMP 5'-nucleotidase: PCL1606_57770.
Step 3: From the substrate of step 1: AMP => Adenosine. AMP + H2O <=> Adenosine + Orthophosphate (R00183, EC 3.1.3.5). Catalysed by 5'-nucleotidase: PCL1606_19060, PCL1606_29820; 5'/3'-nucleotidase: PCL1606_30230, PCL1606_48960.
Step 4: Adenosine => Inosine. Adenosine + H2O <=> Inosine + Ammonia (R01560, EC 3.5.4.4). Catalysed by purine-nucleoside/S-methyl-5'-thioadenosine phosphorylase / adenosine deaminase: PCL1606_09550, PCL1606_10690.
Step 5: Inosine <=> Hypoxanthine. Inosine + Orthophosphate <=> Hypoxanthine + alpha-D-Ribose 1-phosphate (R01863, EC 2.4.2.1). Catalysed by purine-nucleoside/S-methyl-5'-thioadenosine phosphorylase / adenosine deaminase: PCL1606_09550, PCL1606_10690; purine/pyrimidine-nucleoside phosphorylase: PCL1606_19640.
Step 6: Hypoxanthine => Xanthine. Hypoxanthine + NAD+ + H2O <=> Xanthine + NADH + H+ (R01768, EC 1.17.1.4). Catalysed by xanthine dehydrogenase small subunit: PCL1606_41450; xanthine dehydrogenase large subunit: PCL1606_41460.
Step 7: Xanthine => Urate. Xanthine + NAD+ + H2O <=> Urate + NADH + H+ (R02103, EC 1.17.1.4). Catalysed by xanthine dehydrogenase small subunit: PCL1606_41450; xanthine dehydrogenase large subunit: PCL1606_41460.

Reaction sequence 6:
Step 1: IMP => N6-(1,2-Dicarboxyethyl)-AMP. GTP + IMP + L-Aspartate <=> GDP + Orthophosphate + N6-(1,2-Dicarboxyethyl)-AMP (R01135, EC 6.3.4.4). Catalysed by adenylosuccinate synthase: PCL1606_55180.
Step 2: N6-(1,2-Dicarboxyethyl)-AMP => AMP. N6-(1,2-Dicarboxyethyl)-AMP <=> Fumarate + AMP (R01083, EC 4.3.2.2). Catalysed by adenylosuccinate lyase: PCL1606_23600, PCL1606_25310, PCL1606_25320.
Step 3: AMP <=> ADP. ATP + AMP <=> 2 ADP (R00127, EC 2.7.4.3). Catalysed by adenylate kinase: PCL1606_49550.
Step 4: ADP <=> ATP. ATP + NDP <=> ADP + Nucleoside triphosphate (R00331, EC 2.7.4.6). Catalysed by nucleoside-diphosphate kinase: PCL1606_13030.

Reaction sequence 7:
Step 1: GMP => Guanosine. GMP + H2O <=> Guanosine + Orthophosphate (R01227, EC 3.1.3.5, 3.1.3.-). Catalysed by 5'-nucleotidase: PCL1606_19060, PCL1606_29820; 5'/3'-nucleotidase: PCL1606_30230, PCL1606_48960; GMP/IMP 5'-nucleotidase: PCL1606_57770.
Step 2: Guanosine <=> Guanine. Guanosine + Orthophosphate <=> Guanine + alpha-D-Ribose 1-phosphate (R02147, EC 2.4.2.1). Catalysed by purine-nucleoside/S-methyl-5'-thioadenosine phosphorylase / adenosine deaminase: PCL1606_09550, PCL1606_10690; purine/pyrimidine-nucleoside phosphorylase: PCL1606_19640.
Step 3: Guanine => Xanthine. Guanine + H2O <=> Xanthine + Ammonia (R01676, EC 3.5.4.3). Catalysed by guanine deaminase: PCL1606_41480.
Step 4: Xanthine => Urate. Reaction R02103 (PCL1606_41450, PCL1606_41460), as in step 7 of reaction sequence 5.

Further reactions:
* AMP => Adenine. AMP + H2O <=> Adenine + D-Ribose 5-phosphate (R00182, EC 3.2.2.4). Catalysed by AMP nucleosidase: PCL1606_08430; pyrimidine/purine-5'-nucleotide nucleosidase: PCL1606_37500.
* Adenine <=> AMP. AMP + Diphosphate <=> Adenine + 5-Phospho-alpha-D-ribose 1-diphosphate (R00190, EC 2.4.2.7). Catalysed by adenine phosphoribosyltransferase: PCL1606_41270.
* Adenine => Hypoxanthine. Adenine + H2O <=> Hypoxanthine + Ammonia (R01244, EC 3.5.4.2). Catalysed by adenine deaminase: PCL1606_53720.
* Hypoxanthine => IMP. IMP + Diphosphate <=> Hypoxanthine + 5-Phospho-alpha-D-ribose 1-diphosphate (R01132, EC 2.4.2.8). Catalysed by hypoxanthine phosphoribosyltransferase: PCL1606_11310.
* dGTP => Deoxyguanosine. dGTP + H2O <=> Deoxyguanosine + Triphosphate (R01856, EC 3.1.5.1). Catalysed by dGTPase: PCL1606_19420.
* dGMP => Deoxyguanosine. dGMP + H2O <=> Deoxyguanosine + Orthophosphate (R01968, EC 3.1.3.5). Catalysed by 5'-nucleotidase: PCL1606_19060, PCL1606_29820; 5'/3'-nucleotidase: PCL1606_30230, PCL1606_48960.
* Guanine => GMP. GMP + Diphosphate <=> Guanine + 5-Phospho-alpha-D-ribose 1-diphosphate (R01229, EC 2.4.2.22, 2.4.2.8). Catalysed by hypoxanthine phosphoribosyltransferase: PCL1606_11310; xanthine phosphoribosyltransferase: PCL1606_01680.
* dGMP <=> dGDP. ATP + dGMP <=> ADP + dGDP (R02090, EC 2.7.4.8). Catalysed by guanylate kinase: PCL1606_01390.
* CMP => Cytosine. CMP + H2O <=> Cytosine + D-Ribose 5-phosphate (R00510, EC 3.2.2.10). Catalysed by pyrimidine/purine-5'-nucleotide nucleosidase: PCL1606_37500.
* Cytosine => Uracil. Cytosine + H2O <=> Uracil + Ammonia (R00974, EC 3.5.4.1). Catalysed by cytosine/creatinine deaminase: PCL1606_22290.
* Uracil => UMP. UMP + Diphosphate <=> Uracil + 5-Phospho-alpha-D-ribose 1-diphosphate (R00966, EC 2.4.2.9). Catalysed by uracil phosphoribosyltransferase: PCL1606_11300; pyrimidine operon attenuation protein / uracil phosphoribosyltransferase: PCL1606_03790.
* UMP => Uridine. UMP + H2O <=> Uridine + Orthophosphate (R00963, EC 3.1.3.5). Catalysed by 5'-nucleotidase: PCL1606_19060, PCL1606_29820; 5'/3'-nucleotidase: PCL1606_30230, PCL1606_48960.
* UMP => Uracil. UMP + H2O <=> Uracil + D-Ribose 5-phosphate (R12955, EC 3.2.2.10). Catalysed by pyrimidine/purine-5'-nucleotide nucleosidase: PCL1606_37500.
* Uridine <=> Uracil. Uridine + Orthophosphate <=> Uracil + alpha-D-Ribose 1-phosphate (R01876, EC 2.4.2.2). Catalysed by purine/pyrimidine-nucleoside phosphorylase: PCL1606_19640.
* CMP => Cytidine. CMP + H2O <=> Cytidine + Orthophosphate (R00511, EC 3.1.3.5). Catalysed by 5'-nucleotidase: PCL1606_19060, PCL1606_29820; 5'/3'-nucleotidase: PCL1606_30230, PCL1606_48960.
* CMP <=> CDP. ATP + CMP <=> ADP + CDP (R00512, EC 2.7.4.25). Catalysed by CMP/dCMP kinase: PCL1606_18640.
* Cytidine <=> Cytosine. Cytidine + Orthophosphate <=> Cytosine + alpha-D-Ribose 1-phosphate (R02296, EC 2.4.2.2). Catalysed by purine/pyrimidine-nucleoside phosphorylase: PCL1606_19640.
* dUMP => dUDP. ATP + dUMP <=> ADP + dUDP (R02098, EC 2.7.4.9). Catalysed by dTMP kinase: PCL1606_42910.
* dUMP => Deoxyuridine. dUMP + H2O <=> Deoxyuridine + Orthophosphate (R02102, EC 3.1.3.5). Catalysed by 5'-nucleotidase: PCL1606_19060, PCL1606_29820; 5'/3'-nucleotidase: PCL1606_30230, PCL1606_48960.
* dCMP => Deoxycytidine. dCMP + H2O <=> Deoxycytidine + Orthophosphate (R01664, EC 3.1.3.5). Catalysed by 5'-nucleotidase: PCL1606_19060, PCL1606_29820; 5'/3'-nucleotidase: PCL1606_30230, PCL1606_48960.
* dCMP <=> dCDP. ATP + dCMP <=> ADP + dCDP (R01665, EC 2.7.4.25). Catalysed by CMP/dCMP kinase: PCL1606_18640.
* dCTP => dUTP. dCTP + H2O <=> dUTP + Ammonia (R02325, EC 3.5.4.13). Catalysed by dCTP deaminase: PCL1606_48210.
* dTMP => Thymidine. dTMP + H2O <=> Thymidine + Orthophosphate (R01569, EC 3.1.3.5). Catalysed by 5'-nucleotidase: PCL1606_19060, PCL1606_29820; 5'/3'-nucleotidase: PCL1606_30230, PCL1606_48960.
* dTMP => Thymine. dTMP + H2O <=> Thymine + 2-Deoxy-D-ribose 1-phosphate (R12956, EC 3.2.2.10). Catalysed by pyrimidine/purine-5'-nucleotide nucleosidase: PCL1606_37500.
* Thymidine <=> Thymine. Thymidine + Orthophosphate <=> Thymine + 2-Deoxy-D-ribose 1-phosphate (R01570, EC 2.4.2.2). Catalysed by purine/pyrimidine-nucleoside phosphorylase: PCL1606_19640.
* dTTP => dTMP. dTTP + H2O <=> dTMP + Diphosphate (R11323, EC 3.6.1.9, 3.6.1.-). Catalysed by nucleoside triphosphate diphosphatase: PCL1606_17360; nucleoside triphosphate pyrophosphatase: PCL1606_51920.
* Adenosine <=> Adenine. Adenosine + Orthophosphate <=> Adenine + alpha-D-Ribose 1-phosphate (R01561, EC 2.4.2.1). Catalysed by purine-nucleoside/S-methyl-5'-thioadenosine phosphorylase / adenosine deaminase: PCL1606_09550, PCL1606_10690; purine/pyrimidine-nucleoside phosphorylase: PCL1606_19640.
* Xanthine => Xanthosine 5'-phosphate. Xanthosine 5'-phosphate + Diphosphate <=> Xanthine + 5-Phospho-alpha-D-ribose 1-diphosphate (R02142, EC 2.4.2.22, 2.4.2.8). Catalysed by hypoxanthine phosphoribosyltransferase: PCL1606_11310; xanthine phosphoribosyltransferase: PCL1606_01680.
* Xanthosine 5'-phosphate => Xanthosine. Xanthosine 5'-phosphate + H2O <=> Xanthosine + Orthophosphate (R02719, EC 3.1.3.5). Catalysed by 5'-nucleotidase: PCL1606_19060, PCL1606_29820; 5'/3'-nucleotidase: PCL1606_30230, PCL1606_48960.
* Xanthosine <=> Xanthine. Xanthosine + Orthophosphate <=> Xanthine + alpha-D-Ribose 1-phosphate (R02297, EC 2.4.2.1). Catalysed by purine/pyrimidine-nucleoside phosphorylase: PCL1606_19640.
* ATP => AMP. ATP + H2O <=> AMP + Diphosphate (R00087, EC 3.6.1.9). Catalysed by nucleoside triphosphate diphosphatase: PCL1606_17360.
* GTP => GMP. GTP + H2O <=> GMP + Diphosphate (R00426, EC 3.6.1.9). Catalysed by nucleoside triphosphate diphosphatase: PCL1606_17360.
* UTP => UMP. UTP + H2O <=> UMP + Diphosphate (R00662, EC 3.6.1.9, 3.6.1.-). Catalysed by nucleoside triphosphate diphosphatase: PCL1606_17360; nucleoside triphosphate pyrophosphatase: PCL1606_51920; UTP pyrophosphatase: PCL1606_04340.
* CTP => CMP. CTP + H2O <=> CMP + Diphosphate (R00515, EC 3.6.1.9, 3.6.1.-). Catalysed by nucleoside triphosphate diphosphatase: PCL1606_17360; nucleoside triphosphate pyrophosphatase: PCL1606_51920.
* XTP => Xanthosine 5'-phosphate. XTP + H2O <=> Xanthosine 5'-phosphate + Diphosphate (R02720, EC 3.6.1.66). Catalysed by XTP/dITP diphosphohydrolase: PCL1606_03660.
* dIDP <=> dITP. ATP + dIDP <=> ADP + dITP (R03530, EC 2.7.4.6). Catalysed by nucleoside-diphosphate kinase: PCL1606_13030.
* dITP => 2'-Deoxyinosine 5'-phosphate. dITP + H2O <=> 2'-Deoxyinosine 5'-phosphate + Diphosphate (R03531, EC 3.6.1.66). Catalysed by XTP/dITP diphosphohydrolase: PCL1606_03660.
* 2'-Deoxyinosine 5'-phosphate => Deoxyinosine. 2'-Deoxyinosine 5'-phosphate + H2O <=> Deoxyinosine + Orthophosphate (R12958, EC 3.1.3.5). Catalysed by 5'-nucleotidase: PCL1606_19060, PCL1606_29820; 5'/3'-nucleotidase: PCL1606_30230, PCL1606_48960.
* IDP <=> ITP. ATP + IDP <=> ADP + ITP (R00722, EC 2.7.4.6). Catalysed by nucleoside-diphosphate kinase: PCL1606_13030.
* dAMP <=> dADP. ATP + dAMP <=> ADP + dADP (R01547, EC 2.7.4.3). Catalysed by adenylate kinase: PCL1606_49550.
* dAMP => Deoxyadenosine. dAMP + H2O <=> Deoxyadenosine + Orthophosphate (R02088, EC 3.1.3.5). Catalysed by 5'-nucleotidase: PCL1606_19060, PCL1606_29820; 5'/3'-nucleotidase: PCL1606_30230, PCL1606_48960.

This pathway is Nucleotide metabolism - Pseudomonas chlororaphis PCL1606.
KEGG pathway pcz01232
Class: Pathway map

Modules complete in this genome:
* Adenine ribonucleotide biosynthesis, IMP => ADP,ATP (M00049)
* Guanine ribonucleotide biosynthesis, IMP => GDP,GTP (M00050)
* Pyrimidine ribonucleotide biosynthesis, UMP => UDP/UTP,CDP/CTP (M00052)
* Deoxyribonucleotide biosynthesis, ADP/GDP/CDP/UDP => dATP/dGTP/dCTP/dUTP (M00053)
* Pyrimidine deoxyribonucleotide biosynthesis, UDP => dTTP (M00938)
* Guanine ribonucleotide degradation, GMP => Urate (M00959)
* Adenine ribonucleotide degradation, AMP => Urate (M00958)
